A KEGG organism pathway
Organism: Variovorax paradoxus S110 (Prokaryotes > Bacteria > Betaproteobacteria > Variovorax) (part 6 of 10)
Genes are placed on KEGG's reference pathway by orthology. The organism may not use every step.

## Reaction sequence 86 (genes listed for only part of it)
4. New starting compound: Thymine <=> (R)-5,6-Dihydrothymine. Reaction R01415 or R11026. No gene is listed for this step.
5. (R)-5,6-Dihydrothymine <=> (R)-3-Ureidoisobutyrate. (R)-5,6-Dihydrothymine + H2O <=> (R)-3-Ureidoisobutyrate (R03055, EC 3.5.2.2). Catalysed by dihydropyrimidinase: Vapar_4277, Vapar_5601, Vapar_6048.
6. (R)-3-Ureidoisobutyrate <=> (R)-3-Amino-2-methylpropanoate. (R)-3-Ureidoisobutyrate + H2O <=> (R)-3-Amino-2-methylpropanoate + CO2 + Ammonia (R04666, EC 3.5.1.6). Catalysed by beta-ureidopropionase / N-carbamoyl-L-amino-acid hydrolase: Vapar_1586, Vapar_3928.

## Reaction sequence 87
1. Hydroxyproline <=> cis-4-Hydroxy-D-proline (R03296, EC 5.1.1.8). Catalysed by 4-hydroxyproline epimerase: Vapar_5220.
2. cis-4-Hydroxy-D-proline <=> 1-Pyrroline-4-hydroxy-2-carboxylate. cis-4-Hydroxy-D-proline + Acceptor <=> 1-Pyrroline-4-hydroxy-2-carboxylate + Reduced acceptor (R11428, EC 1.5.99.-). Catalysed by D-hydroxyproline dehydrogenase subunit beta: Vapar_5219; D-hydroxyproline dehydrogenase subunit alpha: Vapar_5217; D-hydroxyproline dehydrogenase subunit gamma: Vapar_5218.
3. 1-Pyrroline-4-hydroxy-2-carboxylate <=> 2,5-Dioxopentanoate. 1-Pyrroline-4-hydroxy-2-carboxylate + H2O <=> 2,5-Dioxopentanoate + Ammonia (R02280, EC 3.5.4.22). Catalysed by 1-pyrroline-4-hydroxy-2-carboxylate deaminase: Vapar_5222.
4. 2,5-Dioxopentanoate <=> 2-Oxoglutarate. 2,5-Dioxopentanoate + NADP+ + H2O <=> 2-Oxoglutarate + NADPH + H+ (R00264, EC 1.2.1.3). Catalysed by aldehyde dehydrogenase (NAD+): Vapar_1651, Vapar_2344, Vapar_5977, Vapar_6271.

## Reaction sequence 88 (genes listed for only part of it)
1. D-Glyceraldehyde 3-phosphate <=> (5-Formylfuran-3-yl)methyl phosphate. (5-Formylfuran-3-yl)methyl phosphate + Orthophosphate + 2 H2O <=> 2 D-Glyceraldehyde 3-phosphate (R10935, EC 4.2.3.153). Catalysed by (5-formylfuran-3-yl)methyl phosphate synthase: Vapar_3073.
2. (5-Formylfuran-3-yl)methyl phosphate <=> [5-(Aminomethyl)furan-3-yl]methyl phosphate. Reaction R11038. No gene is listed for this step.
3. [5-(Aminomethyl)furan-3-yl]methyl phosphate <=> [5-(Aminomethyl)furan-3-yl]methyl diphosphate. [5-(Aminomethyl)furan-3-yl]methyl phosphate + ATP <=> [5-(Aminomethyl)furan-3-yl]methyl diphosphate + ADP (R11039, EC 2.7.4.31). Catalysed by 5-(aminomethyl)-3-furanmethanol phosphate kinase: Vapar_3071.
4. New starting compound: L-Tyrosine <=> Tyramine. Reaction R00736. No gene is listed for this step.
5. Tyramine <=> gamma-Glutamyltyramine. ATP + Tyramine + L-Glutamate <=> ADP + Orthophosphate + gamma-Glutamyltyramine (R10902, EC 6.3.4.24). Catalysed by tyramine---L-glutamate ligase: Vapar_3069.
6. [5-(Aminomethyl)furan-3-yl]methyl diphosphate + gamma-Glutamyltyramine <=> (4-{4-[2-(gamma-L-Glutamylamino)ethyl]phenoxymethyl}furan-2-yl)methanamine. [5-(Aminomethyl)furan-3-yl]methyl diphosphate + gamma-Glutamyltyramine <=> (4-{4-[2-(gamma-L-Glutamylamino)ethyl]phenoxymethyl}furan-2-yl)methanamine + Diphosphate (R11040, EC 2.5.1.131). Catalysed by (4-(4-[2-(gamma-L-glutamylamino)ethyl]phenoxymethyl)furan-2-yl)methanamine synthase: Vapar_3070.

## Reaction sequence 89 (genes listed for only part of it)
1. UDP-N-acetyl-alpha-D-glucosamine <=> UDP-N-acetyl-2-amino-2-deoxy-D-glucuronate. UDP-N-acetyl-alpha-D-glucosamine + 2 NAD+ + H2O <=> UDP-N-acetyl-2-amino-2-deoxy-D-glucuronate + 2 NADH + 2 H+ (R00421, EC 1.1.1.136). Catalysed by UDP-N-acetyl-D-glucosamine/UDP-N-acetyl-D-galactosamine dehydrogenase: Vapar_1926.
2. UDP-N-acetyl-2-amino-2-deoxy-D-glucuronate <=> UDP-2-acetamido-2-deoxy-alpha-D-ribo-hex-3-uluronate. UDP-N-acetyl-2-amino-2-deoxy-D-glucuronate + NAD+ <=> UDP-2-acetamido-2-deoxy-alpha-D-ribo-hex-3-uluronate + NADH + H+ (R10140, EC 1.1.1.335). Catalysed by UDP-N-acetyl-2-amino-2-deoxyglucuronate dehydrogenase: Vapar_1927.
3. UDP-2-acetamido-2-deoxy-alpha-D-ribo-hex-3-uluronate <=> UDP-2-acetamido-3-amino-2,3-dideoxy-alpha-D-glucuronate. UDP-2-acetamido-2-deoxy-alpha-D-ribo-hex-3-uluronate + L-Glutamate <=> UDP-2-acetamido-3-amino-2,3-dideoxy-alpha-D-glucuronate + 2-Oxoglutarate (R10141, EC 2.6.1.98). Catalysed by UDP-2-acetamido-2-deoxy-ribo-hexuluronate aminotransferase: Vapar_1929.
4. UDP-2-acetamido-3-amino-2,3-dideoxy-alpha-D-glucuronate <=> UDP-2,3-diacetamido-2,3-dideoxy-alpha-D-glucuronate. Acetyl-CoA + UDP-2-acetamido-3-amino-2,3-dideoxy-alpha-D-glucuronate <=> CoA + UDP-2,3-diacetamido-2,3-dideoxy-alpha-D-glucuronate (R10100, EC 2.3.1.201). Catalysed by UDP-2-acetamido-3-amino-2,3-dideoxy-glucuronate N-acetyltransferase: Vapar_1928.
5. UDP-2,3-diacetamido-2,3-dideoxy-alpha-D-glucuronate <=> UDP-2,3-diacetamido-2,3-dideoxy-alpha-D-mannuronate. Reaction R09600. No gene is listed for this step.

## Reaction sequence 90 (genes listed for only part of it)
1. D-Glucuronate <=> D-Fructuronate. Reaction R01482. No gene is listed for this step.
2. D-Fructuronate <=> D-Mannonate. D-Mannonate + NAD+ <=> D-Fructuronate + NADH + H+ (R02454, EC 1.1.1.57). Catalysed by fructuronate reductase: Vapar_2884.
3. D-Mannonate <=> 2-Dehydro-3-deoxy-D-gluconate. D-Mannonate <=> 2-Dehydro-3-deoxy-D-gluconate + H2O (R05606, EC 4.2.1.8). Catalysed by mannonate dehydratase: Vapar_2883, Vapar_5328.
4. 2-Dehydro-3-deoxy-D-gluconate <=> 2-Dehydro-3-deoxy-6-phospho-D-gluconate. Reaction R01541. No gene is listed for this step.
5. 2-Dehydro-3-deoxy-6-phospho-D-gluconate <=> Pyruvate + D-Glyceraldehyde 3-phosphate. Reaction R05605 (Vapar_3707), as in step 4 of reaction sequence 42.

## Reaction sequence 91 (genes listed for only part of it)
1. Tetrahydrofolate <=> 5,10-Methylenetetrahydrofolate. Reaction R00945 (Vapar_0929, Vapar_3100), as in step 6 of reaction sequence 68.
2. 5,10-Methylenetetrahydrofolate <=> 5,10-Methenyltetrahydrofolate. 5,10-Methylenetetrahydrofolate + NADP+ <=> 5,10-Methenyltetrahydrofolate + NADPH (R01220, EC 1.5.1.5). Catalysed by methylenetetrahydrofolate dehydrogenase (NADP+) / methenyltetrahydrofolate cyclohydrolase: Vapar_2159.
3. 5,10-Methenyltetrahydrofolate <=> 10-Formyltetrahydrofolate. 5,10-Methenyltetrahydrofolate + H2O <=> 10-Formyltetrahydrofolate + H+ (R01655, EC 3.5.4.9). Catalysed by methylenetetrahydrofolate dehydrogenase (NADP+) / methenyltetrahydrofolate cyclohydrolase: Vapar_2159.
4. 10-Formyltetrahydrofolate <=> Tetrahydrofolate. Reaction R00943. No gene is listed for this step.

## Reaction sequence 92 (genes listed for only part of it)
1. Pyruvate <=> (R)-2-Methylmalate. Reaction R07399. No gene is listed for this step.
2. (R)-2-Methylmalate <=> 2-Methylmaleate. (R)-2-Methylmalate <=> 2-Methylmaleate + H2O (R03896, EC 4.2.1.35). Catalysed by 3-isopropylmalate/(R)-2-methylmalate dehydratase large subunit: Vapar_0798, Vapar_1422; 3-isopropylmalate/(R)-2-methylmalate dehydratase small subunit: Vapar_0799, Vapar_1421.
3. 2-Methylmaleate <=> D-erythro-3-Methylmalate. 2-Methylmaleate + H2O <=> D-erythro-3-Methylmalate (R03898, EC 4.2.1.35). Catalysed by 3-isopropylmalate/(R)-2-methylmalate dehydratase large subunit: Vapar_0798, Vapar_1422; 3-isopropylmalate/(R)-2-methylmalate dehydratase small subunit: Vapar_0799, Vapar_1421.
4. D-erythro-3-Methylmalate <=> 2-Oxobutanoate. 2-Oxobutanoate + CO2 + NADH + H+ <=> D-erythro-3-Methylmalate + NAD+ (R00994, EC 1.1.1.85). Catalysed by 3-isopropylmalate dehydrogenase: Vapar_1420, Vapar_6279.

## Reaction sequence 93 (genes listed for only part of it)
1. 5-(2-Hydroxyethyl)-4-methylthiazole <=> 4-Methyl-5-(2-phosphooxyethyl)thiazole. Reaction R04448. No gene is listed for this step.
2. New starting compound: 4-Amino-5-hydroxymethyl-2-methylpyrimidine <=> 4-Amino-2-methyl-5-(phosphooxymethyl)pyrimidine. ATP + 4-Amino-5-hydroxymethyl-2-methylpyrimidine <=> ADP + 4-Amino-2-methyl-5-(phosphooxymethyl)pyrimidine (R03471, EC 2.7.1.49). Catalysed by hydroxymethylpyrimidine/phosphomethylpyrimidine kinase: Vapar_2399, Vapar_4628.
3. 4-Amino-2-methyl-5-(phosphooxymethyl)pyrimidine <=> 4-Amino-5-hydroxymethyl-2-methylpyrimidine diphosphate. Reaction R04509 (Vapar_2399, Vapar_4628), as in step 7 of reaction sequence 80.
4. 4-Amino-5-hydroxymethyl-2-methylpyrimidine diphosphate + 4-Methyl-5-(2-phosphooxyethyl)thiazole <=> Thiamin monophosphate. 4-Amino-5-hydroxymethyl-2-methylpyrimidine diphosphate + 4-Methyl-5-(2-phosphooxyethyl)thiazole <=> Diphosphate + Thiamin monophosphate (R03223, EC 2.5.1.3). Catalysed by thiamine-phosphate pyrophosphorylase: Vapar_2395.

## Reaction sequence 94 (genes listed for only part of it)
1. S,S-Dimethyl-beta-propiothetin <=> 3-(Methylthio)propanoate. Reaction R10333. No gene is listed for this step.
2. 3-(Methylthio)propanoate <=> 3-(Methylthio)propanoyl-CoA. ATP + 3-(Methylthio)propanoate + CoA <=> AMP + Diphosphate + 3-(Methylthio)propanoyl-CoA (R10820, EC 6.2.1.44). Catalysed by 3-(methylthio)propionyl---CoA ligase: Vapar_2932, Vapar_5976, Vapar_6221.
3. 3-(Methylthio)propanoyl-CoA <=> 3-(Methylthio)acryloyl-CoA. 3-(Methylthio)propanoyl-CoA + Acceptor <=> 3-(Methylthio)acryloyl-CoA + Reduced acceptor (R11130, EC 1.3.99.41). Catalysed by 3-(methylsulfanyl)propanoyl-CoA dehydrogenase: Vapar_0810, Vapar_3372, Vapar_4282.
4. 3-(Methylthio)acryloyl-CoA <=> Methanethiol + Acetaldehyde. 3-(Methylthio)acryloyl-CoA + 2 H2O <=> Acetaldehyde + Methanethiol + CoA + CO2 (R10936, EC 4.2.1.155). Catalysed by (methylthio)acryloyl-CoA hydratase: Vapar_4402.

## Reaction sequence 95 (genes listed for only part of it)
1. Dimethylallyl diphosphate + Isopentenyl diphosphate <=> Geranyl diphosphate. Dimethylallyl diphosphate + Isopentenyl diphosphate <=> Diphosphate + Geranyl diphosphate (R01658, EC 2.5.1.1). Catalysed by farnesyl diphosphate synthase: Vapar_1570.
2. Geranyl diphosphate + Isopentenyl diphosphate <=> trans,trans-Farnesyl diphosphate. Geranyl diphosphate + Isopentenyl diphosphate <=> Diphosphate + trans,trans-Farnesyl diphosphate (R02003, EC 2.5.1.10). Catalysed by farnesyl diphosphate synthase: Vapar_1570.
3. trans,trans-Farnesyl diphosphate + Isopentenyl diphosphate <=> Geranylgeranyl diphosphate. Reaction R02061. No gene is listed for this step.

## Reaction sequence 96 (genes listed for only part of it)
1. Triacylglycerol <=> 1,2-Diacyl-sn-glycerol. Triacylglycerol + H2O <=> 1,2-Diacyl-sn-glycerol + Fatty acid (R02250, EC 3.1.1.3). Catalysed by triacylglycerol lipase: Vapar_1272.
2. 1,2-Diacyl-sn-glycerol <=> 1-Acylglycerol. 1,2-Diacyl-sn-glycerol + H2O <=> 1-Acylglycerol + Fatty acid (R02687, EC 3.1.1.3). Catalysed by triacylglycerol lipase: Vapar_1272.
3. 1-Acylglycerol <=> Glycerol. Reaction R01351. No gene is listed for this step.

## Reaction sequence 97 (genes listed for only part of it)
1. Propanoyl-CoA <=> (S)-Methylmalonyl-CoA. ATP + Propanoyl-CoA + HCO3- <=> ADP + Orthophosphate + (S)-Methylmalonyl-CoA (R01859, EC 6.4.1.3). Catalysed by propionyl-CoA carboxylase alpha subunit: Vapar_2131; propionyl-CoA carboxylase beta subunit: Vapar_2130.
2. (S)-Methylmalonyl-CoA <=> (R)-Methylmalonyl-CoA. Reaction R02765. No gene is listed for this step.
3. (R)-Methylmalonyl-CoA <=> Succinyl-CoA (R00833, EC 5.4.99.2). Catalysed by methylmalonyl-CoA mutase: Vapar_2127.

## Reaction sequence 98 (genes listed for only part of it)
1. D-Galactose <=> alpha-D-Galactose (R10619, EC 5.1.3.3). Catalysed by aldose 1-epimerase: Vapar_1039, Vapar_5533.
2. alpha-D-Galactose <=> alpha-D-Galactose 1-phosphate. Reaction R01092. No gene is listed for this step.
3. alpha-D-Galactose 1-phosphate + UDP-glucose <=> UDP-alpha-D-galactose + D-Glucose 1-phosphate. Reaction R00955. No gene is listed for this step.
4. UDP-alpha-D-galactose <=> UDP-glucose. UDP-glucose <=> UDP-alpha-D-galactose (R00291, EC 5.1.3.2). Catalysed by UDP-glucose 4-epimerase: Vapar_0776.

## Reaction sequence 99 (genes listed for only part of it)
1. Catechol <=> cis,cis-Muconate. Reaction R00817. No gene is listed for this step.
2. cis,cis-Muconate <=> (S)-5-Oxo-2,5-dihydrofuran-2-acetate (R06989, EC 5.5.1.1). Catalysed by muconate cycloisomerase: Vapar_6060.
3. (S)-5-Oxo-2,5-dihydrofuran-2-acetate <=> 2-Oxo-2,3-dihydrofuran-5-acetate. Reaction R06990. No gene is listed for this step.
4. 2-Oxo-2,3-dihydrofuran-5-acetate <=> 3-Oxoadipate. 2-Oxo-2,3-dihydrofuran-5-acetate + H2O <=> 3-Oxoadipate (R02991, EC 3.1.1.24). Catalysed by 3-oxoadipate enol-lactonase: Vapar_3321.

## Reaction sequence 100 (genes listed for only part of it)
1. Sedoheptulose 7-phosphate <=> D-glycero-alpha-D-manno-Heptose 7-phosphate (R09769, EC 5.3.1.28). Catalysed by D-sedoheptulose 7-phosphate isomerase: Vapar_4817.
2. D-glycero-alpha-D-manno-Heptose 7-phosphate <=> D-glycero-alpha-D-manno-Heptose 1,7-bisphosphate. Reaction R09770. No gene is listed for this step.
3. D-glycero-alpha-D-manno-Heptose 1,7-bisphosphate <=> D-glycero-alpha-D-manno-Heptose 1-phosphate. D-glycero-alpha-D-manno-Heptose 1,7-bisphosphate + H2O <=> D-glycero-alpha-D-manno-Heptose 1-phosphate + Orthophosphate (R09771, EC 3.1.3.83). Catalysed by D-glycero-D-manno-heptose 1,7-bisphosphate phosphatase: Vapar_4742.
4. D-glycero-alpha-D-manno-Heptose 1-phosphate <=> GDP-D-glycero-alpha-D-manno-heptose. Reaction R09772. No gene is listed for this step.

## Further reactions
  Delta7-Avenasterol <=> 5-Dehydroavenasterol. Delta7-Avenasterol + 2 Ferrocytochrome b5 + Oxygen + 2 H+ <=> 5-Dehydroavenasterol + 2 Ferricytochrome b5 + 2 H2O (R07486, EC 1.14.19.20). Catalysed by Delta7-sterol 5-desaturase: Vapar_2347.
  Episterol <=> 5-Dehydroepisterol. Episterol + 2 Ferrocytochrome b5 + Oxygen + 2 H+ <=> 5-Dehydroepisterol + 2 Ferricytochrome b5 + 2 H2O (R07491, EC 1.14.19.20). Catalysed by Delta7-sterol 5-desaturase: Vapar_2347.
  3-Hydroxypropionyl-CoA <=> Propenoyl-CoA. 3-Hydroxypropionyl-CoA <=> Propenoyl-CoA + H2O (R03045, EC 4.2.1.17). Catalysed by enoyl-CoA hydratase: Vapar_4646; 3-hydroxyacyl-CoA dehydrogenase / enoyl-CoA hydratase / 3-hydroxybutyryl-CoA epimerase: Vapar_5874.
  Propenoyl-CoA <=> Propanoyl-CoA. Propanoyl-CoA + NADP+ <=> Propenoyl-CoA + NADPH + H+ (R00919, EC 1.3.1.-). Catalysed by acrylyl-CoA reductase (NADPH): Vapar_6206.
  Lathosterol <=> 7-Dehydrocholesterol. Lathosterol + 2 Ferrocytochrome b5 + Oxygen + 2 H+ <=> 7-Dehydrocholesterol + 2 Ferricytochrome b5 + 2 H2O (R07215, EC 1.14.19.20). Catalysed by Delta7-sterol 5-desaturase: Vapar_2347.
  2-Hydroxymuconate <=> gamma-Oxalocrotonate (R03966, EC 5.3.2.6). Catalysed by 4-oxalocrotonate tautomerase: Vapar_0078, Vapar_4359, Vapar_6046.
  2-Hydroxy-2,4-pentadienoate <=> 4-Hydroxy-2-oxopentanoate. 2-Hydroxy-2,4-pentadienoate + H2O <=> 4-Hydroxy-2-oxopentanoate (R02601, EC 4.2.1.80). Catalysed by 2-keto-4-pentenoate hydratase: Vapar_0110, Vapar_2908.
  2-Hydroxy-5-methyl-cis,cis-muconate <=> 2-Oxo-5-methyl-cis-muconate (R05389, EC 5.3.2.6). Catalysed by 4-oxalocrotonate tautomerase: Vapar_0078, Vapar_4359, Vapar_6046.
  3-Oxo-OPC8-CoA <=> OPC6-CoA. OPC6-CoA + Acetyl-CoA <=> CoA + 3-Oxo-OPC8-CoA (R07891, EC 2.3.1.16). Catalysed by acetyl-CoA acyltransferase: Vapar_0814, Vapar_3455.
  3-Oxo-OPC6-CoA <=> OPC4-CoA. OPC4-CoA + Acetyl-CoA <=> CoA + 3-Oxo-OPC6-CoA (R07895, EC 2.3.1.16). Catalysed by acetyl-CoA acyltransferase: Vapar_0814, Vapar_3455.
  3-Oxo-OPC4-CoA <=> (+)-7-Isojasmonic acid CoA. (+)-7-Isojasmonic acid CoA + Acetyl-CoA <=> CoA + 3-Oxo-OPC4-CoA (R07899, EC 2.3.1.16). Catalysed by acetyl-CoA acyltransferase: Vapar_0814, Vapar_3455.
  Acetoacetyl-CoA <=> (R)-3-Hydroxybutanoyl-CoA. (R)-3-Hydroxybutanoyl-CoA + NADP+ <=> Acetoacetyl-CoA + NADPH + H+ (R01977, EC 1.1.1.36). Catalysed by acetoacetyl-CoA reductase: Vapar_2031, Vapar_5342.
  2-Oxoglutarate <=> L-Glutamate. L-Glutamate + NADP+ + H2O <=> 2-Oxoglutarate + Ammonia + NADPH + H+ (R00248, EC 1.4.1.13, 1.4.1.3). Catalysed by glutamate dehydrogenase (NAD(P)+): Vapar_4808; glutamate synthase (NADPH) large chain: Vapar_1152; glutamate synthase (NADPH) small chain: Vapar_1153.
  2-Methyl-6-phytylquinol <=> 2,3-Dimethyl-5-phytylquinol. 2-Methyl-6-phytylquinol + S-Adenosyl-L-methionine <=> 2,3-Dimethyl-5-phytylquinol + S-Adenosyl-L-homocysteine (R07501, EC 2.1.1.295). Catalysed by MPBQ/MSBQ methyltransferase: Vapar_5778.
  6-Geranylgeranyl-2-methylbenzene-1,4-diol <=> 6-Geranylgeranyl-2,3-dimethylbenzene-1,4-diol. S-Adenosyl-L-methionine + 6-Geranylgeranyl-2-methylbenzene-1,4-diol <=> S-Adenosyl-L-homocysteine + 6-Geranylgeranyl-2,3-dimethylbenzene-1,4-diol (R10710, EC 2.1.1.295). Catalysed by MPBQ/MSBQ methyltransferase: Vapar_5778.
  Geranylgeranyl diphosphate <=> Prephytoene diphosphate. 2 Geranylgeranyl diphosphate <=> Diphosphate + Prephytoene diphosphate (R02065, EC 2.5.1.32). Catalysed by 15-cis-phytoene synthase: Vapar_2505.
  Prephytoene diphosphate <=> 15-cis-Phytoene. Prephytoene diphosphate <=> Diphosphate + 15-cis-Phytoene (R04218, EC 2.5.1.32). Catalysed by 15-cis-phytoene synthase: Vapar_2505.
  5-Methylphenazine-1-carboxylate <=> Pyocyanine. 5-Methylphenazine-1-carboxylate + NADH + Oxygen <=> Pyocyanine + NAD+ + CO2 + H2O (R11346, EC 1.14.13.218). Catalysed by 5-methylphenazine-1-carboxylate 1-monooxygenase: Vapar_5387.
  1,4-Dihydroxy-2-naphthoyl-CoA <=> 1,4-Dihydroxy-2-naphthoate. 1,4-Dihydroxy-2-naphthoyl-CoA + H2O <=> 1,4-Dihydroxy-2-naphthoate + CoA (R07262, EC 3.1.2.28). Catalysed by 1,4-dihydroxy-2-naphthoyl-CoA hydrolase: Vapar_0069.
  L-2-Aminoadipate 6-semialdehyde <=> L-2-Aminoadipate (R13037). Catalysed by L-aminoadipate-semialdehyde dehydrogenase: Vapar_0310.
  L-2-Aminoadipate <=> 2-Oxoadipate. L-2-Aminoadipate + 2-Oxoglutarate <=> 2-Oxoadipate + L-Glutamate (R01939, EC 2.6.1.39). Catalysed by 2-aminoadipate transaminase: Vapar_0745, Vapar_2572.
  D-Glycerate <=> 2-Phospho-D-glycerate. D-Glycerate + ATP <=> 2-Phospho-D-glycerate + ADP (R08572, EC 2.7.1.165). Catalysed by glycerate 2-kinase: Vapar_3921.
  Uridine <=> alpha-D-Ribose 1-phosphate. Uridine + Orthophosphate <=> Uracil + alpha-D-Ribose 1-phosphate (R01876, EC 2.4.2.2). Catalysed by purine/pyrimidine-nucleoside phosphorylase: Vapar_3765.
  Demethylmenaquinol <=> Menaquinol. Demethylmenaquinol + S-Adenosyl-L-methionine <=> Menaquinol + S-Adenosyl-L-homocysteine (R09736, EC 2.1.1.163). Catalysed by demethylmenaquinone methyltransferase / 2-methoxy-6-polyprenyl-1,4-benzoquinol methylase: Vapar_2682, Vapar_4129.
  D-Xylulose <=> D-Xylulose 5-phosphate. ATP + D-Xylulose <=> ADP + D-Xylulose 5-phosphate (R01639, EC 2.7.1.17). Catalysed by xylulokinase: Vapar_1117.
  trans-Cinnamate <=> cis-3-(3-Carboxyethenyl)-3,5-cyclohexadiene-1,2-diol. trans-Cinnamate + Oxygen + NADH + H+ <=> cis-3-(3-Carboxyethenyl)-3,5-cyclohexadiene-1,2-diol + NAD+ (R06783, EC 1.14.12.19). Catalysed by 3-phenylpropionate/trans-cinnamate dioxygenase ferredoxin reductase component: Vapar_4035, Vapar_4289, Vapar_5346; 3-phenylpropionate/trans-cinnamate dioxygenase ferredoxin component: Vapar_4288.
  trans-3-Hydroxycinnamate <=> trans-2,3-Dihydroxycinnamate. trans-3-Hydroxycinnamate + Oxygen + NADH + H+ <=> trans-2,3-Dihydroxycinnamate + H2O + NAD+ (R06787, EC 1.14.13.127). Catalysed by 3-(3-hydroxy-phenyl)propionate hydroxylase: Vapar_0291, Vapar_0623, Vapar_4781, Vapar_5105.
  Coproporphyrin III <=> Fe-coproporphyrin III. Fe-coproporphyrin III + 2 H+ <=> Coproporphyrin III + Fe2+ (R11329, EC 4.99.1.9). Catalysed by protoporphyrin/coproporphyrin ferrochelatase: Vapar_2425.
  Oxaloacetate <=> L-Aspartate. L-Aspartate + 2-Oxoglutarate <=> Oxaloacetate + L-Glutamate (R00355, EC 2.6.1.1). Catalysed by aspartate aminotransferase: Vapar_0312, Vapar_5800, Vapar_6360.
  Pyruvate <=> L-Alanine. L-Alanine + 2-Oxoglutarate <=> Pyruvate + L-Glutamate (R00258, EC 2.6.1.2). Catalysed by alanine-synthesizing transaminase: Vapar_1830.
  CO2 <=> Formylmethanofuran. Formylmethanofuran + 2 Oxidized ferredoxin + H2O <=> Methanofuran + 2 Reduced ferredoxin + CO2 + 2 H+ (R03015, EC 1.2.7.12). Catalysed by formylmethanofuran dehydrogenase subunit A: Vapar_3066; formylmethanofuran dehydrogenase subunit B: Vapar_3067; formylmethanofuran dehydrogenase subunit C: Vapar_3064.
  Formylmethanofuran <=> 5-Formyl-5,6,7,8-tetrahydromethanopterin. Formylmethanofuran + 5,6,7,8-Tetrahydromethanopterin <=> Methanofuran + 5-Formyl-5,6,7,8-tetrahydromethanopterin (R03390, EC 2.3.1.101). Catalysed by formylmethanofuran--tetrahydromethanopterin N-formyltransferase: Vapar_3065.
  5-Formyl-5,6,7,8-tetrahydromethanopterin <=> 5,10-Methenyltetrahydromethanopterin. 5,10-Methenyltetrahydromethanopterin + H2O <=> 5-Formyl-5,6,7,8-tetrahydromethanopterin + H+ (R03464, EC 3.5.4.27). Catalysed by methenyltetrahydromethanopterin cyclohydrolase: Vapar_3082.
  N-Acetyl-L-citrulline <=> L-Citrulline. N-Acetyl-L-citrulline + H2O <=> Acetate + L-Citrulline (R09107, EC 3.5.1.16). Catalysed by acetylornithine deacetylase: Vapar_0331, Vapar_3755.
  Anthraniloyl-CoA <=> 2-Methylquinolin-4-ol. Anthraniloyl-CoA + 2 Malonyl-CoA <=> 2-Methylquinolin-4-ol + 3 CO2 + 3 CoA (R12049, EC 2.3.1.-). Catalysed by acyl carrier protein: Vapar_0034, Vapar_1392, Vapar_1847, Vapar_2669, Vapar_3384.
  Indoleglycerol phosphate <=> Indole. Indoleglycerol phosphate <=> Indole + D-Glyceraldehyde 3-phosphate (R02340, EC 4.2.1.20). Catalysed by tryptophan synthase alpha chain: Vapar_1414; tryptophan synthase beta chain: Vapar_1415.
  Acetate <=> Acetyl-CoA. ATP + Acetate + CoA <=> AMP + Diphosphate + Acetyl-CoA (R00235, EC 6.2.1.1). Catalysed by acetyl-CoA synthetase: Vapar_2526, Vapar_5367, Vapar_6251.
  L-Gulonate <=> L-Gulono-1,4-lactone. L-Gulono-1,4-lactone + H2O <=> L-Gulonate (R02933, EC 3.1.1.17). Catalysed by gluconolactonase: Vapar_0705, Vapar_3342, Vapar_5446.
  2-Amino-3-carboxymuconate semialdehyde <=> 2-Aminomuconate semialdehyde. 2-Amino-3-carboxymuconate semialdehyde <=> 2-Aminomuconate semialdehyde + CO2 (R04323, EC 4.1.1.45). Catalysed by aminocarboxymuconate-semialdehyde decarboxylase: Vapar_0614.
  5,10-Methylenetetrahydrofolate <=> 5-Methyltetrahydrofolate. 5-Methyltetrahydrofolate + NAD+ <=> 5,10-Methylenetetrahydrofolate + NADH + H+ (R07168, EC 1.5.1.54). Catalysed by methylenetetrahydrofolate reductase (NADH): Vapar_4681.
  L-4-Hydroxyphenylglycine + L-Arginine + L-Serine <=> Nocardicin G. 5 ATP + 3 L-4-Hydroxyphenylglycine + L-Arginine + L-Serine + H2O <=> 5 AMP + 5 Diphosphate + Nocardicin G + L-4-Hydroxyphenylglycyl-L-arginine (R10880). Catalysed by MbtH protein: Vapar_3750.
  Thiamin monophosphate <=> Thiamine. Thiamin monophosphate + H2O <=> Thiamine + Orthophosphate (R02135, EC 3.1.3.100). Catalysed by ribosome biogenesis GTPase / thiamine phosphate phosphatase: Vapar_1480.
  UDP-N-acetyl-alpha-D-glucosamine <=> UDP-2-acetamido-4-dehydro-2,6-dideoxyglucose. UDP-N-acetyl-alpha-D-glucosamine <=> UDP-2-acetamido-4-dehydro-2,6-dideoxyglucose + H2O (R10266, EC 4.2.1.135). Catalysed by UDP-N-acetylglucosamine 4,6-dehydratase: Vapar_1939.
  2-trans,6-trans-Farnesal <=> Farnesoic acid. 2-trans,6-trans-Farnesal + NAD+ + H2O <=> Farnesoic acid + NADH + H+ (R08146, EC 1.2.1.3). Catalysed by aldehyde dehydrogenase (NAD+): Vapar_1651, Vapar_2344, Vapar_5977, Vapar_6271.
  E-Phenylitaconyl-CoA <=> (2S)-[(R)-Hydroxy(phenyl)methyl]succinyl-CoA. E-Phenylitaconyl-CoA + H2O <=> (2S)-[(R)-Hydroxy(phenyl)methyl]succinyl-CoA (R05599, EC 4.2.1.180). Catalysed by (E)-benzylidenesuccinyl-CoA hydratase: Vapar_4306.
  Naphthalene <=> cis-1,2-Dihydronaphthalene-1,2-diol. Naphthalene + Oxygen + NADH + H+ <=> cis-1,2-Dihydronaphthalene-1,2-diol + NAD+ (R02968, EC 1.14.12.12). Catalysed by naphthalene 1,2-dioxygenase ferredoxin component: Vapar_5347.
  L-Threonine <=> 2-Oxobutanoate. L-Threonine <=> 2-Oxobutanoate + Ammonia (R00996, EC 4.3.1.19). Catalysed by threonine dehydratase: Vapar_0149, Vapar_0738, Vapar_1083, Vapar_4030.
  S-Adenosyl-L-homocysteine <=> S-Ribosyl-L-homocysteine. S-Adenosyl-L-homocysteine + H2O <=> S-Ribosyl-L-homocysteine + Adenine (R00194, EC 3.2.2.9). Catalysed by adenosylhomocysteine nucleosidase: Vapar_0400, Vapar_2659.
  7,8-Dihydroneopterin 3'-triphosphate <=> 6-Pyruvoyltetrahydropterin. 7,8-Dihydroneopterin 3'-triphosphate <=> 6-Pyruvoyltetrahydropterin + Triphosphate (R04286, EC 4.2.3.12). Catalysed by 6-pyruvoyltetrahydropterin/6-carboxytetrahydropterin synthase: Vapar_4096.
  Ammonia <=> L-Glutamine. ATP + L-Glutamate + Ammonia <=> ADP + Orthophosphate + L-Glutamine (R00253, EC 6.3.1.2). Catalysed by glutamine synthetase: Vapar_1632.
  (2R)-3-Sulfolactate <=> 3-Sulfopyruvate. (2R)-3-Sulfolactate + NAD+ <=> 3-Sulfopyruvate + NADH + H+ (R07136, EC 1.1.1.37). Catalysed by malate dehydrogenase: Vapar_1432.
  L-Arginine <=> L-Ornithine + Urea. L-Arginine + H2O <=> L-Ornithine + Urea (R00551, EC 3.5.3.1). Catalysed by arginase: Vapar_2768, Vapar_4803.
  Sedoheptulose 7-phosphate <=> D-glycero-beta-D-manno-Heptose 7-phosphate (R05645, EC 5.3.1.28). Catalysed by D-sedoheptulose 7-phosphate isomerase: Vapar_4817.
  D-glycero-beta-D-manno-Heptose 1,7-bisphosphate <=> D-glycero-beta-D-manno-Heptose 1-phosphate. D-glycero-beta-D-manno-Heptose 1,7-bisphosphate + H2O <=> D-glycero-beta-D-manno-Heptose 1-phosphate + Orthophosphate (R05647, EC 3.1.3.82). Catalysed by D-glycero-D-manno-heptose 1,7-bisphosphate phosphatase: Vapar_4742.
  Propanoyl-CoA <=> Propenoyl-CoA. Electron-transferring flavoprotein + Propanoyl-CoA <=> Reduced electron-transferring flavoprotein + Propenoyl-CoA (R04432, EC 1.3.8.1). Catalysed by butyryl-CoA dehydrogenase: Vapar_4730.
  3-Oxopropanoate <=> Acetyl-CoA. 3-Oxopropanoate + CoA + NAD+ <=> Acetyl-CoA + CO2 + NADH + H+ (R00705, EC 1.2.1.18, 1.2.1.27). Catalysed by malonate-semialdehyde dehydrogenase (acetylating) / methylmalonate-semialdehyde dehydrogenase: Vapar_3257, Vapar_3271.
  3-Oxopropanoate <=> Acetyl-CoA. 3-Oxopropanoate + CoA + NADP+ <=> Acetyl-CoA + CO2 + NADPH + H+ (R00706, EC 1.2.1.18). Catalysed by malonate-semialdehyde dehydrogenase (acetylating) / methylmalonate-semialdehyde dehydrogenase: Vapar_3257, Vapar_3271.
  Acetoacetate <=> (R)-3-Hydroxybutanoate. (R)-3-Hydroxybutanoate + NAD+ <=> Acetoacetate + NADH + H+ (R01361, EC 1.1.1.30). Catalysed by 3-hydroxybutyrate dehydrogenase: Vapar_2220, Vapar_2585.
  1-Dephospho-KDO2-lipid A <=> 1-PEtN-KDO2-lipid A. Phosphatidylethanolamine + 1-Dephospho-KDO2-lipid A <=> Diacylglycerol + 1-PEtN-KDO2-lipid A (R12202, EC 2.7.8.43). Catalysed by lipid A ethanolaminephosphotransferase: Vapar_3282.
  L-Serine <=> Pyruvate. L-Serine <=> Pyruvate + Ammonia (R00220, EC 4.3.1.19). Catalysed by threonine dehydratase: Vapar_0149, Vapar_0738, Vapar_1083, Vapar_4030.
  3-Aminopropanal <=> beta-Alanine. 3-Aminopropanal + NAD+ + H2O <=> beta-Alanine + NADH + H+ (R00904, EC 1.2.1.3). Catalysed by aldehyde dehydrogenase (NAD+): Vapar_1651, Vapar_2344, Vapar_5977, Vapar_6271.
  8-Amino-7-(carboxyamino)nonanoate <=> Dethiobiotin. 8-Amino-7-(carboxyamino)nonanoate + ATP <=> Dethiobiotin + ADP + Orthophosphate (R12934, EC 6.3.3.3). Catalysed by dethiobiotin synthetase: Vapar_2812.
  CDP-4-dehydro-6-deoxy-D-glucose <=> CDP-4-dehydro-3,6-dideoxy-D-glucose. CDP-4-dehydro-3,6-dideoxy-D-glucose + NAD+ + H2O <=> CDP-4-dehydro-6-deoxy-D-glucose + NADH + H+ (R03391, EC 1.17.1.1). Catalysed by CDP-4-dehydro-6-deoxyglucose reductase, E3: Vapar_1293.
  CDP-4-dehydro-6-deoxy-D-glucose <=> CDP-4-dehydro-3,6-dideoxy-D-glucose. CDP-4-dehydro-3,6-dideoxy-D-glucose + NADP+ + H2O <=> CDP-4-dehydro-6-deoxy-D-glucose + NADPH + H+ (R03392, EC 1.17.1.1). Catalysed by CDP-4-dehydro-6-deoxyglucose reductase, E3: Vapar_1293.
  L-Histidine <=> Hercynine. L-Histidine + 3 S-Adenosyl-L-methionine + H+ <=> Hercynine + 3 S-Adenosyl-L-homocysteine (R01169, EC 2.1.1.44). Catalysed by L-histidine Nalpha-methyltransferase: Vapar_3659.
  S-Adenosyl-L-homocysteine <=> L-Homocysteine. S-Adenosyl-L-homocysteine + H2O <=> Adenosine + L-Homocysteine (R00192, EC 3.13.2.1). Catalysed by adenosylhomocysteinase: Vapar_4683.
  1D-myo-Inositol 3-phosphate <=> myo-Inositol. 1D-myo-Inositol 3-phosphate + H2O <=> myo-Inositol + Orthophosphate (R01187, EC 3.1.3.25). Catalysed by myo-inositol-1(or 4)-monophosphatase: Vapar_3566.
  L-Arginine <=> Agmatine. L-Arginine <=> Agmatine + CO2 (R00566, EC 4.1.1.19). Catalysed by arginine decarboxylase: Vapar_2738.
  N4-Acetylaminobutanal <=> 4-Acetamidobutanoate. N4-Acetylaminobutanal + NAD+ + H2O <=> 4-Acetamidobutanoate + NADH + H+ (R05050, EC 1.2.1.3). Catalysed by aldehyde dehydrogenase (NAD+): Vapar_1651, Vapar_2344, Vapar_5977, Vapar_6271.
  gamma-L-Glutamylputrescine <=> gamma-Glutamyl-gamma-aminobutyraldehyde. gamma-L-Glutamylputrescine + H2O + Oxygen <=> gamma-Glutamyl-gamma-aminobutyraldehyde + Ammonia + Hydrogen peroxide (R07415, EC 1.4.3.-). Catalysed by gamma-glutamylputrescine oxidase: Vapar_2011.
  (S)-Malate <=> Pyruvate + CO2. (S)-Malate + NADP+ <=> Pyruvate + CO2 + NADPH + H+ (R00216, EC 1.1.1.40). Catalysed by malate dehydrogenase (oxaloacetate-decarboxylating)(NADP+): Vapar_3958, Vapar_5270, Vapar_5338.
  1-Acyl-sn-glycerol 3-phosphate <=> Phosphatidate. Phosphatidate + CoA <=> 1-Acyl-sn-glycerol 3-phosphate + Acyl-CoA (R02241, EC 2.3.1.51). Catalysed by 1-acyl-sn-glycerol-3-phosphate acyltransferase: Vapar_4612, Vapar_4741.
  1,2-Diacyl-sn-glycerol <=> Triacylglycerol. Triacylglycerol + CoA <=> 1,2-Diacyl-sn-glycerol + Acyl-CoA (R02251, EC 2.3.1.20). Catalysed by wax synthase / diacylglycerol O-acyltransferase: Vapar_4801.
  (S)-1-Pyrroline-5-carboxylate <=> L-Proline. L-Proline + NAD+ <=> (S)-1-Pyrroline-5-carboxylate + NADH + H+ (R01248, EC 1.5.1.2). Catalysed by pyrroline-5-carboxylate reductase: Vapar_5062.
  N6-Hydroxy-L-lysine <=> N6-Acetyl-N6-hydroxy-L-lysine. Acetyl-CoA + N6-Hydroxy-L-lysine <=> CoA + N6-Acetyl-N6-hydroxy-L-lysine (R03168, EC 2.3.1.102). Catalysed by acetyl CoA:N6-hydroxylysine acetyl transferase: Vapar_3739.

This pathway is Metabolic pathways - Variovorax paradoxus S110.
KEGG pathway vap01100
